Gut microbiome atlas model msp_0364, a genome-scale metabolic model of Intestinimonas butyriciproducens (metagenomic species pangenome msp_0364): subsystems with one or two reactions
The model file names no subsystems; reactions are grouped by the subsystem or pathway that their identifiers have in BiGG, VMH, KEGG or MetaCyc, so a group may be only a fragment of its pathway.

(aminomethyl)phosphonate degradation
1. Pyrophosphate phosphohydrolase (rxn00001), EC 3.6.1.1
   H2O + PPi -> 2 Phosphate + 2 H+  (cytosol)

pyruvate fermentation to acetate and lactate I
1. pyruvate:NAD+ 2-oxidoreductase (CoA-acetylating) (rxn00154), EC 1.2.4.1, 1.8.1.4, 2.3.1.12, 1.2.1.51
   NAD + CoA + Pyruvate -> NADH + CO2 + Acetyl-CoA  (cytosol)

superoxide radicals degradation
1. Superoxide:superoxide oxidoreductase (rxn00206), EC 1.15.1.1
   2 O2- -> O2 + H2O2  (cytosol)

S-methyl-5-thio-alpha-D-ribose 1-phosphate degradation II
1. O-Acetyl-L-homoserine acetate-lyase (adding methanethiol) (rxn00453), EC 2.5.1.49, 4.2.99.10
   MTTL + O-Acetyl-L-homoserine -> Acetate + L-Methionine + H+  (cytosol)

pentose phosphate pathway (oxidative branch) I
1. D-Glucose-6-phosphate:NADP+ 1-oxoreductase (rxn00604), EC 1.1.1.49
   NADP + D-glucose-6-phosphate <-> NADPH + H+ + 6-phospho-D-glucono-1-5-lactone  (cytosol)

glycerol degradation V
1. Phosphoenolpyruvate:glycerone phosphotransferase (rxn00745), EC 2.7.1.121
   Phosphoenolpyruvate + Glycerone -> Pyruvate + Glycerone-phosphate  (cytosol)

Carbon fixation in photosynthetic organisms
1. D-Fructose 6-phosphate:D-glyceraldehyde-3-phosphate glycolaldehyde (rxn00785), EC 2.2.1.1
   D-fructose-6-phosphate + Glyceraldehyde3-phosphate <-> D-Xylulose5-phosphate + D-Erythrose4-phosphate  (cytosol)
2. Sedoheptulose 1,7-bisphosphate D-glyceraldehyde-3-phosphate-lyase (rxn01334), EC 4.1.2.13
   Sedoheptulose 1,7-bisphosphate <-> Glycerone-phosphate + D-Erythrose4-phosphate  (cytosol)

Inositol phosphate metabolism
1. myo-Inositol 1-phosphate phosphahydrolase (rxn00881), EC 3.1.3.25
   H2O + Inositol 1-phosphate -> Phosphate + H+ + L-Inositol  (cytosol)
2. myo-Inositol 4-phosphate phosphahydrolase (rxn00882), EC 3.1.3.25
   H2O + Inositol 4-phosphate -> Phosphate + H+ + L-Inositol  (cytosol)

superpathway of (Kdo)2-lipid A biosynthesis
1. D-Arabinose-5-phosphate ketol-isomerase (rxn01117), EC 5.3.1.13
   D-Arabinose5-phosphate <-> D-Ribulose5-phosphate  (cytosol)

succinoglycan biosynthesis
1. UDP galactose:undecaprenyl-phosphate galactose phosphotransferase (rxn01119), EC 2.7.8.6
   UDP-galactose + Undecaprenylphosphate <-> UMP + alpha-D-Galactosyl-diphosphoundecaprenol  (cytosol)

4-hydroxyphenylacetate degradation
1. 4-hydroxy-2-oxo-heptandioate succinate semialdehyde-lyase (rxn01202), EC 4.1.2.-
   4-Hydroxy-2-ketopimelate <-> Pyruvate + 4-Oxobutanoate  (cytosol)
2. 5-Oxopent-3-ene-1,2,5-tricarboxylate carboxy-lyase (rxn02884), EC 4.1.1.68
   H+ + 5-Carboxy-2-oxohept-3-enedioate -> CO2 + 2-Oxohept-3-enedioate  (cytosol)

L-idonate degradation
1. D-Gluconate:NAD+ 5-oxidoreductase (rxn01276), EC 1.1.1.69
   NADH + H+ + 5-Dehydrogluconate -> NAD + GLCN  (cytosol)
2. D-Gluconate:NADP+ 5-oxidoreductase (rxn01278), EC 1.1.1.69
   NADPH + H+ + 5-Dehydrogluconate -> NADP + GLCN  (cytosol)

sedoheptulose bisphosphate bypass
1. ATP:Sedoheptulose 7-phosphate 1-phosphotransferase (rxn01343), EC 2.7.1.11
   ATP + Sedoheptulose7-phosphate -> ADP + Sedoheptulose 1,7-bisphosphate  (cytosol)

L-lysine biosynthesis I
1. L-Aspartate-4-semialdehyde hydro-lyase (adding pyruvate and (rxn01644), EC 4.2.1.52
   Pyruvate + L-Aspartate4-semialdehyde -> 2 H2O + H+ + Dihydrodipicolinate  (cytosol)

L-carnitine degradation II
1. Carnitine:NAD+ 3-oxidoreductase (rxn01725), EC 1.1.1.108
   NAD + Carnitine <-> NADH + H+ + 3-Dehydrocarnitine  (cytosol)

C5-Branched dibasic acid metabolism
1. Succinyl-CoA:citramalate CoA-transferase (rxn01734), EC 2.8.3.7
   Succinyl-CoA + Itaconate <-> Succinate + Itaconyl-CoA  (cytosol)
2. L-Citramalyl-CoA hydro-lyase (rxn01805), EC 4.2.1.56
   L-Citramalyl-CoA <-> H2O + Itaconyl-CoA  (cytosol)

Penicillin and cephalosporin biosynthesis
1. Cephalosporin-C acetylhdrolase (rxn02196), EC 3.1.1.41
   H2O + Cephalosporin C -> Acetate + H+ + Deacetylcephalosporin C  (cytosol)
2. Penicillin hydrolase (rxn07099), EC 3.5.2.6
   H2O + Penam -> H+ + Penicilloic acid  (cytosol)

methylglyoxal degradation VI
1. (R)-Propane-1,2-diol:NAD+ oxidoreductase (rxn02209), EC 1.1.1.77
   NADH + H+ + D-Lactaldehyde -> NAD + (R)-1,2-Propanediol  (cytosol)

superpathway of seleno-compound metabolism
1. O3-Acetyl-L-serine acetate-lyase (adding hydrogen sulfide) (rxn02571), EC 2.5.1.47
   O-Acetyl-L-serine + Selenide <-> Acetate + H+ + Selenocysteine  (cytosol)

Caprolactam degradation
1. epsilon-Caprolactone lactonohydrolase (rxn02663), EC 3.1.1.17
   H2O + 2-Oxepanone -> H+ + 6-Hydroxyhexanoate  (cytosol)
2. dicarboxylate acyl-coa dehydrogenase (c6:0) (rxn04752), EC 1.3.99.-
   FADH2 + 5-Carboxy-2-pentenoyl-CoA -> FAD + Adipyl-CoA  (cytosol)

arachidonate metabolites biosynthesis
1. (5-Glutamyl)-peptide:amino-acid 5-glutamyltransferase (rxn02727), EC 2.3.2.2
   H2O + Leukotriene C4 <-> L-Glutamate + LTD4  (cytosol)

Phosphonate and phosphinate metabolism
1. 3-phosphonopyruvate carboxy-lyase (rxn02845), EC 4.1.1.82
   H+ + 3-Phosphonopyruvate -> CO2 + Phosphonoacetaldehyde  (cytosol)
2. acetyl-CoA:demethylphosphinothricin N-acetyltransferase (rxn14043), EC 2.3.1.-, 2.3.1.183
   Acetyl-CoA + Demethylphosphinothricin <-> CoA + N-Adpt  (cytosol)

lactose degradation II
1. 3-Ketolactose galactohydrolase (rxn03273), EC 3.2.1.23
   H2O + 3-Ketolactose -> beta-D-Glucose + 3-Keto-beta-D-galactose  (cytosol)

Phenylpropanoid biosynthesis
1. beta-D-Glucosyl-2-coumarinate glucohydrolase (rxn03402), EC 3.2.1.21
   H2O + beta-D-Glucosyl-2-coumarinate -> D-Glucose + 2-Coumarinate  (cytosol)
2. S-adenosyl-L-methionine:caffeoyl-CoA 3-O-methyltransferase (rxn04432), EC 2.1.1.104
   S-Adenosyl-L-methionine + 5-Hydroxyferuloyl-CoA <-> S-Adenosyl-homocysteine + H+ + Sinapoyl-CoA  (cytosol)

Chlorocyclohexane and chlorobenzene degradation
1. Chloroacetic acid halidohydrolase (rxn03599), EC 3.8.1.2, 3.8.1.3
   H2O + Chloroacetic acid <-> H+ + Cl- + Glycolate  (cytosol)

Ethylbenzene degradation
1. rxn03796, EC 2.3.1.16, 2.3.1.-
   CoA + Benzoyl acetyl-CoA -> Acetyl-CoA + Benzoyl-CoA  (cytosol)

poly(ribitol phosphate) wall teichoic acid biosynthesis I (B. subtilis)
1. UDP-N-acetyl-D-mannosamine:N-acetyl-beta-D- (rxn03852), EC 2.4.1.187
   UDP-N-acetyl-D-mannosamine + Undecaprenyl diphospho N-acetyl-glucosamine <-> UDP + N-Acetyl-beta-D-mannosaminyl-1,4-N-acetyl-D- glucosaminyldiphosphoundecaprenol  (cytosol)

acetyl-CoA fermentation to butanoate II
1. (S)-3-Hydroxybutanoyl-CoA:NADP+ oxidoreductase (rxn03861), EC 1.1.1.157
   NADPH + H+ + Acetoacetyl-CoA -> NADP + 3-Hydroxybutanoyl-CoA  (cytosol)

unsaturated, even numbered fatty acid beta-oxidation
1. rxn03874, EC 4.2.1.17
   H2O + Crotonyl-CoA <-> 3-Hydroxybutanoyl-CoA  (cytosol)

Toluene degradation
1. rxn03878, EC 4.2.1.-
   (Hydroxymethylphenyl)succinyl-CoA -> H2O + E-Phenylitaconyl-CoA  (cytosol)

Butirosin and neomycin biosynthesis
1. FMNH2:NAD+ oxidoreductase (rxn03974), EC 1.5.1.29
   NADH + FMN + H+ -> NAD + FMNH2  (cytosol)
2. FMNH2:NADP+ oxidoreductase (rxn03975), EC 1.5.1.29
   NADPH + FMN + H+ -> NADP + FMNH2  (cytosol)

Isoflavonoid biosynthesis
1. vestitone:NADP+ oxidoreductase (rxn04417), EC 1.3.1.45
   NADPH + H+ + 2'-Hydroformononetin <-> NADP + Vestitone  (cytosol)

Biosynthesis of ansamycins
1. sedoheptulose-7-phosphate:D-glyceraldehyde-3-phosphate (rxn04443), EC 2.2.1.1
   ribose-5-phosphate + Aminofructose 6-phosphate -> Sedoheptulose7-phosphate + Iminoerythrose 4-phosphate  (cytosol)

Bisphenol degradation
1. aryl-ester hydrolase (rxn04702), EC 3.1.1.2
   Acetate + Quinol -> H2O + 4-Hydroxyphenylacetate  (cytosol)

Naphthalene degradation
1. alcohol:NAD+ oxidoreductase (rxn04726), EC 1.1.1.1
   NADH + H+ + 1-Naphthaldehyde -> NAD + 1-Naphthalenemethanol  (cytosol)
2. alcohol:NAD+ oxidoreductase (rxn04736), EC 1.1.1.1
   NADH + H+ + 2-Naphthaldehyde -> NAD + (2-Naphthyl)methanol  (cytosol)

adenosylcobalamin biosynthesis II (aerobic)
1. S-adenosyl-L-methionine:precorrin-1 C-methyltransferase (rxn05006), EC 2.1.1.107
   S-Adenosyl-homocysteine + H+ + Precorrin 2 -> S-Adenosyl-L-methionine + Precorrin 1  (cytosol)
2. S-adenosyl-L-methionine:uroporphyrinogen-III C-methyltransferase (rxn05005), EC 2.1.1.107
   S-Adenosyl-homocysteine + H+ + Precorrin 1 -> S-Adenosyl-L-methionine + UroporphyrinogenIII  (cytosol)

oxalate degradation II
1. formyl-CoA:oxalate CoA-transferase (rxn05044), EC 2.8.3.16
   Oxalate + Formyl-CoA <-> Formate + Oxalyl-CoA  (cytosol)

long-chain fatty acid activation
1. fatty-acid--CoA ligase (tetradecanoate) (rxn05736), EC 6.2.1.3
   ATP + CoA + H+ + Myristic acid -> PPi + AMP + Myristoyl-CoA  (cytosol)

S-adenosyl-L-methionine cycle I
1. S-(5-deoxy-D-ribos-5-yl)-L-homocysteine homocysteine-lyase (rxn05958), EC 4.4.1.21
   S-Ribosylhomocysteine -> Homocysteine + 4-5-dihydroxy-2-3-pentanedione  (cytosol)

Glycosphingolipid biosynthesis - ganglio series
1. N-Acetyl-D-galactosaminyl-(N-acetylneuraminyl)-D-galactosyl-D- (rxn06737), EC 3.2.1.52
   H2O + GM2 -> N-Acetyl-D-chondrosamine + GM3  (cytosol)

UREA CYCLE
1. rxn07456, EC 6.3.5.5
   2 ATP + NH3 + H2CO3 -> 2 ADP + Phosphate + H+ + Carbamoylphosphate  (cytosol)

vancomycin resistance I
1. D-Ala-D-Ala dipeptidase (rxn07466), EC 3.4.13.22, 3.4.17.14
   H2O + Ala-Ala <-> 2 D-Alanine  (cytosol)

Biosynthesis of unsaturated fatty acids
1. rxn07573, EC 1.1.1.-
   NADPH + H+ + 3-Oxostearoyl-CoA -> NADP + 3-Hydroxystearoyl-CoA  (cytosol)

Tropane, piperidine and pyridine alkaloid biosynthesis
1. (E)-cinnamoyl-CoA:(R)-phenyllactate CoA-transferase (rxn07603), EC 2.8.3.17
   PLCT + (E)-Cinnamoyl-CoA <-> (E)-Cinnamate + (R)-Phenyllactyl-CoA  (cytosol)

enterobacterial common antigen biosynthesis
1. UDP-N-acetylglucosamine:undecaprenylphosphate N-acetylglucosamine -1-phosphate transferase (rxn08040), EC 2.7.8.33
   UDP-N-acetylglucosamine + Undecaprenylphosphate <-> UMP + Undecaprenyl diphospho N-acetyl-glucosamine  (cytosol)

superpathway of cytosolic glycolysis (plants), pyruvate dehydrogenase and TCA cycle
1. 2-Oxogluterate dehydrogenase (rxn08094), EC 1.2.4.2, 1.8.1.4, 2.3.1.61
   NAD + CoA + 2-Oxoglutarate -> NADH + CO2 + Succinyl-CoA  (cytosol)

superpathway of fatty acid biosynthesis II (plant)
1. enoyl-[acyl-carrier-protein] reductase (NADH) (n-C16:0) (rxn08392), EC 1.3.1.9
   NADH + H+ + (2E)-Hexadecenoyl-[acp] -> NAD + Palmitoyl-ACP  (cytosol)
2. fatty-acyl-ACP hydrolase (rxn08436), EC 3.1.2.14
   H2O + Palmitoyl-ACP -> H+ + Palmitate + ACP  (cytosol)

superpathway of branched chain amino acid biosynthesis
1. ketol-acid reductoisomerase (2-Acetolactate) (rxn08764), EC 1.1.1.86
   NADPH + H+ + 2-Aceto-2-hydroxybutanoate -> NADP + 2,3-Dihydroxy-3-methylvalerate  (cytosol)

spermine and spermidine degradation I
1. Spermidine acetyltransferase (rxn09264), EC 2.3.1.57
   Acetyl-CoA + Spermidine -> CoA + H+ + N1-Acetylspermidine  (cytosol)

superpathway of phospholipid biosynthesis I (bacteria)
1. stearoyl-glycerol-3-phosphate O-acyltransferase (rxn10204), EC 2.3.1.15
   Glycerol-3-phosphate + strcoa -> CoA + 1-octadecanoyl-sn-glycerol 3-phosphate  (cytosol)

fructoselysine and psicoselysine degradation
1. rxn11510, EC 2.7.1.-
   ATP + fructoselysine -> ADP + Fructoselysine 6-phosphate  (cytosol)

Arachidonic acid metabolism
1. (5-Glutamyl)-peptide:amino-acid 5-glutamyltransferase (rxn11577), EC 2.3.2.2
   Leukotriene C4 + Amino acid <-> LTD4 + 5-L-Glutamyl amino acid  (cytosol)

sulfide oxidation III (persulfide dioxygenase)
1. S-sulfanylglutathione:oxygen oxidoreductase (rxn14050), EC 1.13.11.18
   H2O + O2 + S-Sulfanylglutathione -> GSH + Sulfite  (cytosol)

ketogluconate metabolism
1. 2-dehydro-L-idonate:NADP+ 5-oxidoreductase (rxn14063), EC 1.1.1.274
   NADP + L-Sorbosonate <-> NADPH + H+ + 2,5-diketo-D-gluconate  (cytosol)

ATP biosynthesis
1. ATP synthase (four protons for one ATP) (periplasm) (rxn08173), EC 3.6.3.14, 7.1.2.2
   ADP [cytosol] + Phosphate [cytosol] + 4 H+ [extracellularC] -> H2O [cytosol] + ATP [cytosol] + 3 H+ [cytosol]

L-leucine degradation I
1. 4-Methyl-2-oxopentanoate:NAD+ oxidoreductase (rxn01207_1), EC 1.2.1.25
   ADP + Phosphate + Isovaleryl-CoA -> ATP + CoA + Isovaleric acid  (cytosol)